One subsystem of bin10.mdl (vicru93/Community-scale-metabolic-modelling-in-AD), a genome-scale metabolic model of an organism or community that the file does not name: 17 reactions and 30 genes.
The model file names no subsystems; reactions are grouped by the subsystem or pathway that their identifiers have in BiGG, VMH, KEGG or MetaCyc, so a group may be only a fragment of its pathway.

- ATP + L-Aspartate ⇌ ADP + 4-Phospho-L-aspartate in the cytosol. ATP:L-aspartate 4-phosphotransferase (EC 2.7.2.4), encoded by bin10.fa_assembly.RAST.CDS.1053 and bin10.fa_assembly.RAST.CDS.1053_mRNA. Rhea 23779; KEGG R00480; MetaNetX MNXR96085.
- NADPH + H+ + 4-Phospho-L-aspartate → NADP + Phosphate + L-Aspartate4-semialdehyde in the cytosol. L-Aspartate-4-semialdehyde:NADP+ oxidoreductase (phosphorylating) (EC 1.2.1.11), encoded by bin10.fa_assembly.RAST.CDS.2068 and bin10.fa_assembly.RAST.CDS.2068_mRNA. Rhea 24287; KEGG R02291; MetaNetX MNXR96039.
- NAD + L-Homoserine ⇌ NADH + H+ + L-Aspartate4-semialdehyde in the cytosol. L-Homoserine:NAD+ oxidoreductase (EC 1.1.1.3), encoded by bin10.fa_assembly.RAST.CDS.1052 and bin10.fa_assembly.RAST.CDS.1052_mRNA. Rhea 15760; KEGG R01773; MetaNetX MNXR100735.
- NADP + L-Homoserine ⇌ NADPH + H+ + L-Aspartate4-semialdehyde in the cytosol. L-Homoserine:NADP+ oxidoreductase (EC 1.1.1.3), encoded by bin10.fa_assembly.RAST.CDS.1052 and bin10.fa_assembly.RAST.CDS.1052_mRNA. Rhea 15763, 15759; KEGG R01775; MetaNetX MNXR100734.
- L-Glutamate + L-Aspartate4-semialdehyde ⇌ 2-Oxoglutarate + L-2,4-Diaminobutyrate in the cytosol. L-2,4-diaminobutyrate:2-oxoglutarate 4-aminotransferase (EC 2.6.1.76, 2.6.1.-), encoded by bin10.fa_assembly.RAST.CDS.900_mRNA and bin10.fa_assembly.RAST.CDS.900. Rhea 11163; KEGG R06977; MetaNetX MNXR97074.
- 2-Oxoglutarate + phosphoserine ⇌ L-Glutamate + 3-Phosphonooxypyruvate in the cytosol. 3-Phosphoserine:2-oxoglutarate aminotransferase (EC 2.6.1.52), encoded by bin10.fa_assembly.RAST.CDS.512_mRNA and bin10.fa_assembly.RAST.CDS.512. Rhea 14332; KEGG R04173; MetaNetX MNXR103225.
- NAD + 3-Phosphoglycerate ⇌ NADH + H+ + 3-Phosphonooxypyruvate in the cytosol. 3-Phospho-D-glycerate:NAD+ 2-oxidoreductase (EC 1.1.1.95), encoded by bin10.fa_assembly.RAST.CDS.513 and bin10.fa_assembly.RAST.CDS.1030 and bin10.fa_assembly.RAST.CDS.513_mRNA and bin10.fa_assembly.RAST.CDS.1030_mRNA. Rhea 12644; KEGG R01513; MetaNetX MNXR102527, MNXR132639.
- ATP + Glycerate → ADP + H+ + 3-Phosphoglycerate in the cytosol. ATP:(R)-glycerate 3-phosphotransferase (EC 2.7.1.31), encoded by bin10.fa_assembly.RAST.CDS.1997 and bin10.fa_assembly.RAST.CDS.1997_mRNA. Rhea 23519, 23517; KEGG R01514; MetaNetX MNXR141891, MNXR100328.
- H2O + Glycine + 5-10-Methylenetetrahydrofolate ⇌ L-Serine + Tetrahydrofolate in the cytosol. 5,10-Methylenetetrahydrofolate:glycine hydroxymethyltransferase (EC 2.1.2.1), encoded by bin10.fa_assembly.RAST.CDS.1004 and bin10.fa_assembly.RAST.CDS.1004_mRNA. Rhea 15484; KEGG R00945; MetaNetX MNXR139018, MNXR141852.
- L-Serine → NH3 + Pyruvate in the cytosol. L-serine ammonia-lyase (EC 4.3.1.17, 4.3.1.19), encoded by bin10.fa_assembly.RAST.CDS.1202. Rhea 19170, 19172; KEGG R00220; MetaNetX MNXR104339.
- L-Serine + Indoleglycerol phosphate → H2O + L-Tryptophan + Glyceraldehyde3-phosphate in the cytosol. L-serine hydro-lyase [adding 1-C-(indol-3-yl)glycerol 3-phosphate; L-tryptophan and glyceraldehyde-3-phosphate-forming] (EC 4.2.1.20), encoded by bin10.fa_assembly.RAST.CDS.1500 and bin10.fa_assembly.RAST.CDS.386_mRNA and bin10.fa_assembly.RAST.CDS.1501_mRNA and bin10.fa_assembly.RAST.CDS.1500_mRNA and bin10.fa_assembly.RAST.CDS.386 and bin10.fa_assembly.RAST.CDS.1501. Rhea 10535, 10533; KEGG R02722; MetaNetX MNXR104343.
- H2O + phosphoserine → Phosphate + L-Serine in the cytosol. O-phospho-L-serine phosphohydrolase (EC 3.1.3.3), encoded by bin10.fa_assembly.RAST.CDS.1902_mRNA and bin10.fa_assembly.RAST.CDS.1902. Rhea 21211, 21209; KEGG R00582; MetaNetX MNXR103260.
- NAD + Choline ⇌ NADH + H+ + Betaine aldehyde in the cytosol. choline dehydrogenase (EC 1.1.1.1), encoded by bin10.fa_assembly.RAST.CDS.276. Rhea 33052, 33054; KEGG R08557; MetaNetX MNXR96697.
- ATP + L-Homoserine → ADP + H+ + O-Phospho-L-homoserine in the cytosol. ATP:L-homoserine O-phosphotransferase (EC 2.7.1.39), no gene assigned. Rhea 13988; KEGG R01771; MetaNetX MNXR100737.
- H2O + O-Phospho-L-homoserine → Phosphate + L-Threonine in the cytosol. O-phospho-L-homoserine phosphate-lyase (adding water;L-threonine-forming) (EC 4.2.3.1, 4.2.99.2), encoded by bin10.fa_assembly.RAST.CDS.138_mRNA and bin10.fa_assembly.RAST.CDS.138. Rhea 10843, 10841; KEGG R01466; MetaNetX MNXR104846.
- L-Threonine → NH3 + 2-Oxobutyrate in the cytosol. L-threonine ammonia-lyase (2-oxobutanoate-forming) (EC 4.3.1.19), encoded by bin10.fa_assembly.RAST.CDS.1202. Rhea 22109, 22111; KEGG R00996; MetaNetX MNXR104714.
- Glycine + H+ + Succinyl-CoA → CoA + CO2 + 5-Aminolevulinate in the cytosol. Succinyl-CoA:glycine C-succinyl-transferase(decarboxylating) (EC 2.3.1.37), no gene assigned. Rhea 12922, 12924; KEGG R00830; MetaNetX MNXR95695.

Genes: bin10.fa_assembly.RAST.CDS.1202, bin10.fa_assembly.RAST.CDS.1053, bin10.fa_assembly.RAST.CDS.1053_mRNA, bin10.fa_assembly.RAST.CDS.1997, bin10.fa_assembly.RAST.CDS.1997_mRNA, bin10.fa_assembly.RAST.CDS.1004, bin10.fa_assembly.RAST.CDS.1004_mRNA, bin10.fa_assembly.RAST.CDS.1052, bin10.fa_assembly.RAST.CDS.1052_mRNA, bin10.fa_assembly.RAST.CDS.2068, bin10.fa_assembly.RAST.CDS.2068_mRNA, bin10.fa_assembly.RAST.CDS.1902_mRNA, bin10.fa_assembly.RAST.CDS.1902, bin10.fa_assembly.RAST.CDS.138_mRNA, bin10.fa_assembly.RAST.CDS.138, bin10.fa_assembly.RAST.CDS.513, bin10.fa_assembly.RAST.CDS.1030, bin10.fa_assembly.RAST.CDS.513_mRNA, bin10.fa_assembly.RAST.CDS.1030_mRNA, bin10.fa_assembly.RAST.CDS.900_mRNA, bin10.fa_assembly.RAST.CDS.900, bin10.fa_assembly.RAST.CDS.276, bin10.fa_assembly.RAST.CDS.1500, bin10.fa_assembly.RAST.CDS.386_mRNA, bin10.fa_assembly.RAST.CDS.1501_mRNA, bin10.fa_assembly.RAST.CDS.1500_mRNA, bin10.fa_assembly.RAST.CDS.386, bin10.fa_assembly.RAST.CDS.1501, bin10.fa_assembly.RAST.CDS.512_mRNA, bin10.fa_assembly.RAST.CDS.512

Subsystem: Glycine, serine and threonine metabolism